# beta-Alanine metabolism - Campylobacter concisus ATCC 33237
KEGG pathway ccoc00410
Organism: Campylobacter concisus ATCC 33237 (Prokaryotes > Bacteria > Campylobacterota > Campylobacter)
Derived from the reference map by orthology, which does not show that the pathway is active here.
Class: Metabolism > Metabolism of other amino acids

Reactions
beta-Alanine => Pantothenate. ATP + (R)-Pantoate + beta-Alanine <=> AMP + Diphosphate + Pantothenate (R02473, EC 6.3.2.1). Catalysed by pantoate--beta-alanine ligase: panC (CCON33237_0854).
L-Aspartate => beta-Alanine. L-Aspartate <=> beta-Alanine + CO2 (R00489, EC 4.1.1.11). Catalysed by aspartate 1-decarboxylase: panD (CCON33237_1719).
3-Aminopropanal => beta-Alanine. 3-Aminopropanal + NAD+ + H2O <=> beta-Alanine + NADH + H+ (R00904, EC 1.2.1.3). Catalysed by aldehyde dehydrogenase (NAD+): aldB (CCON33237_0809).
4-Aminobutyraldehyde => 4-Aminobutanoate. 4-Aminobutyraldehyde + NAD+ + H2O <=> 4-Aminobutanoate + NADH + H+ (R02549, EC 1.2.1.3). Catalysed by aldehyde dehydrogenase (NAD+): aldB.
